Vitamin B12 metabolism in Staphylococcus aureus M0719
Subsystem of AGORA2 Staphylococcus aureus M0719, a genome-scale metabolic model of Staphylococcus aureus M0719, version 2.01. It holds 11 reactions and 3 genes.

- ATP + Cobinamide + H+ ⇌ Adenosyl cobinamide + triphosphate(5-) in the cytosol. Cobinamide adenyltransferase (EC 2.5.1.17), no gene assigned. MetaNetX MNXR81868.
- Adenosyl cobinamide + ATP → Adenosyl cobinamide phosphate + ADP + H+ in the cytosol. Adenosyl cobinamide kinase (EC 2.7.1.156), no gene assigned. MetaNetX MNXR81559.
- Adenosyl cobinamide phosphate + GTP + H+ → Adenosine-GDP-cobinamide + Diphosphate in the cytosol. Adenosyl cobinamide phosphate guanyltransferase (EC 2.7.1.156), no gene assigned. MetaNetX MNXR356.
- Adenosine-GDP-cobinamide + N1-(alpha-D-ribosyl)-5,6-dimethylbenzimidazole → Adenosylcobalamin + GMP + H+ in the cytosol. Adenosylcobalamin 5-phosphate synthase (EC 3.1.3.73), no gene assigned. MetaNetX MNXR81563.
- ATP + Cob(I)alamin + H+ ⇌ Adenosylcobalamin + triphosphate(5-) in the cytosol. cob(I)alamin adenosyltransferase (EC 2.5.1.17), no gene assigned. MetaNetX MNXR81874.
- 2 S-Adenosyl-L-methionine + Coproporphyrinogen III → 2 CO2 + 2 5-Deoxyadenosine + 2 L-methionine + Protoporphyrinogen IX in the cytosol. Oxygen Independent coproporphyrinogen-III oxidase (EC 1.3.99.22), no gene assigned. MetaNetX MNXR1273.
- N1-(5-Phospho-alpha-D-ribosyl)-5,6-dimethylbenzimidazole + H2O → phosphate + N1-(alpha-D-ribosyl)-5,6-dimethylbenzimidazole in the cytosol. alpha-ribazole 5-phosphate phosphatase (EC 3.1.3.-), no gene assigned. MetaNetX MNXR4671.
- S-Adenosyl-L-methionine + Uroporphyrinogen III ⇌ S-Adenosyl-L-homocysteine + H+ + Precorrin 1 in the cytosol. S adenosyl L methionine uroporphyrinogen III C methyltransferase, encoded by U3A_RS05850. MetaNetX MNXR5475.
- S-Adenosyl-L-methionine + Precorrin 1 ⇌ S-Adenosyl-L-homocysteine + dihydrosirohydrochlorin in the cytosol. S adenosyl L methionine precorrin 1 C methyltransferase, encoded by U3A_RS05850. MetaNetX MNXR6043.
- dihydrosirohydrochlorin + NAD+ → H+ + NADH + sirohydrochlorin in the cytosol. sirohydrochlorin dehydrogenase (NAD) (EC 1.3.1.76, 2.1.1.107), encoded by 1158694.3.333_2.peg or 1158694.3.547_1.peg. MetaNetX MNXR69898.
- Fe2+ + sirohydrochlorin → 3 H+ + Siroheme in the cytosol. sirohydrochlorin ferrochelatase (EC 2.1.1.107, 1.3.1.76, 4.99.1.4), no gene assigned. MetaNetX MNXR69900.